blankName (saracardoso/Metabolic_Models): Cysteine and methionine metabolism
Organism: Homo sapiens
40 reactions and 39 genes.

1. MAR03877, EC 3.3.1.1
   H2O + SAH → adenosine + homocysteine  (cytosol)
   Genes: AHCY or AHCYL2 or AHCYL1
   Evidence: PMID 8093102
   KEGG R00192; MetaNetX MNXR95492 Closed in the default model.

2. MAR03879, EC 4.2.1.22
   homocysteine + serine → H2O + L-cystathionine  (cytosol)
   Genes: CBS
   Evidence: PMID 681363
   Rhea 10113, 10112; KEGG R01290; MetaNetX MNXR97019

3. MAR03881, EC 4.4.1.1
   H2O + L-cystathionine → 2-oxobutyrate + cysteine + H+ + NH3  (cytosol)
   Genes: CTH
   Evidence: PMID 10212249, 629532
   Rhea 14006, 14005; KEGG R01001; MetaNetX MNXR97012 Closed in the default model.

4. MAR03912, EC 2.6.1.1, 2.6.1.3
   AKG + cysteine ⇌ glutamate + mercaptopyruvate  (cytosol)
   Genes: GOT1 or GOT2
   Evidence: PMID 7426616, 7719646
   KEGG R00895; MetaNetX MNXR96990

5. MAR05391, EC 2.6.1.5
   4-methylthio-2-oxobutanoic acid + glutamate → AKG + methionine  (cytosol)
   Genes: TAT
   KEGG R07396; MetaNetX MNXR95923

6. MAR08066, EC 2.6.1.1, 2.6.1.3
   3-sulfopyruvate + glutamate ⇌ AKG + L-cysteate  (cytosol)
   Genes: GOT1 or GOT2
   KEGG R02433; MetaNetX MNXR95161

7. MAR03875, EC 2.5.1.6
   ATP + H2O + methionine → Pi + PPi + SAM  (cytosol)
   Genes: MAT2B or MAT1A or MAT2A
   Evidence: PMID 7213623
   KEGG R00177; MetaNetX MNXR101407

8. MAR05390, EC 1.4.3.2
   H2O + methionine + O2 → 4-methylthio-2-oxobutanoic acid + H+ + H2O2 + NH3  (cytosol)
   Genes: IL4I1
   KEGG R00648; MetaNetX MNXR101478

9. Methionine Transaminase (MAR09953), EC 3.1.1.3
   methionine + pyruvate → alanine + 4-Methyl-Thio-Oxo-Butyrate  (cytosol)
   Evidence: PMID 1770796, 3689352, 7848263, 619045 Closed in the default model.

10. Methionine Decarboxylase (MAR09954), EC 3.1.1.3
   H+ + 4-Methyl-Thio-Oxo-Butyrate → CO2 + 3-Methyl-Thio-Propionate  (cytosol)
   Evidence: PMID 100496, 619045 Closed in the default model.

11. MAR03928, EC 2.8.1.2
   H+ + mercaptopyruvate + sulfite → H2S2O3 + pyruvate  (cytosol)
   Genes: MPST or TST
   Evidence: PMID 1953758, 851908
   KEGG R03105; MetaNetX MNXR105354, MNXR107950

12. L-Cysteine L-Homocysteine-Lyase (Deaminating) (MAR02027), EC 4.4.1.1
   cysteine + H2O ⇌ H+ + H2S + NH4+ + pyruvate  (cytosol)
   Genes: CTH
   Evidence: PMID 10212249, 629532
   MetaNetX MNXR105313

13. MAR04323, EC 4.2.1.22
   H+ + H2S + serine → cysteine + H2O  (cytosol)
   Genes: CBS
   Evidence: PMID 681363
   KEGG R00891; MetaNetX MNXR105314, MNXR96986 Closed in the default model.

14. MAR03995, EC 1.8.1.9
   cystine + H+ + NADPH ⇌ 2 cysteine + NADP+  (cytosol)
   Genes: ATG9B or TXNRD2 or TXNRD3 or TXNRD1
   Evidence: PMID 18042542
   KEGG R00116; MetaNetX MNXR105303

15. MAR04302, EC 4.4.1.1, 4.4.1.8
   cysteine + H2O → 2 H+ + H2S + NH3 + pyruvate  (cytosol)
   Genes: CTH
   Evidence: PMID 10212249, 629532
   KEGG R00782; MetaNetX MNXR105313, MNXR96994 Closed in the default model.

16. MAR08685
   3-mercaptolactate + cysteine + NAD+ → 3-mercaptolactate-cysteine-disulfide + H+ + NADH  (cytosol)
   MetaNetX MNXR101418 Closed in the default model.

17. Formation of Sulfocysteine (MAR08993)
   cysteine + H+ + sulfite → S-Sulfo-L-Cysteine  (cytosol)
   Evidence: PMID 2621485
   MetaNetX MNXR104355 Closed in the default model.

18. MAR06515, EC 2.8.1.2
   mercaptopyruvate + sulfite → pyruvate + thiosulfate  (cytosol)
   Genes: MPST or TST
   KEGG R03105; MetaNetX MNXR107950

19. MAR06518, EC 2.8.1.2
   hydrogen-cyanide + mercaptopyruvate → H+ + pyruvate + thiocyanate  (cytosol)
   Genes: MPST or TST
   KEGG R03106; MetaNetX MNXR101422

20. MAR03917, EC 2.1.1.13
   5-methyl-THF + homocysteine → H+ + methionine + THF  (cytosol)
   Genes: MTR
   Evidence: PMID 7961628, 9013615
   KEGG R00946; MetaNetX MNXR101481

21. MAR03920, EC 3.1.1.2
   H2O + homocysteine-thiolactone ⇌ H+ + homocysteine  (cytosol)
   Genes: PON1 or PON3 or PON2
   Evidence: PMID 12234471, 11226414
   MetaNetX MNXR103581

22. Formation of Homocystine (MAR11299)
   2 GSH + L-Homocystine ⇌ GSSG + 2 homocysteine  (cytosol)
   Evidence: PMID 6808450, 24302617

23. MAR03919, EC 3.5.1.14
   H2O + N-acetylmethionine → acetate + methionine  (cytosol)
   Genes: ABHD14A-ACY1 or ACY1
   Evidence: PMID 9518469
   MetaNetX MNXR103709 Closed in the default model.

24. MAR03996, EC 1.8.1.6
   cystine + H+ + NADH → 2 cysteine + NAD+  (cytosol)
   KEGG R00892; MetaNetX MNXR106737 Closed in the default model.

25. MAR05381
   PAPS + thioredoxin → 2 H+ + oxidized thioredoxin + PAP + sulfite  (cytosol)
   Genes: SULT1A3
   KEGG R02021; MetaNetX MNXR102376 Closed in the default model.

26. MAR05385, EC 5.3.1.23
   methylthioribose-1p → S-methyl-5-thio-D-ribulose-1-phosphate  (cytosol)
   Genes: MRI1
   Rhea 19990, 19989; KEGG R04420; MetaNetX MNXR101759

27. MAR05386, EC 4.2.1.109
   S-methyl-5-thio-D-ribulose-1-phosphate → 2,3-diketo-5-methylthiopentyl-1-phosphate + H2O  (cytosol)
   Genes: APIP
   KEGG R07392; MetaNetX MNXR101445

28. Acireductone Synthase (MAR05387), EC 3.1.3.77
   2,3-diketo-5-methylthiopentyl-1-phosphate + H2O → 1,2-dihydroxy-5-(methylthio)pent-1-en-3-one + Pi  (cytosol)
   Genes: ENOPH1
   Evidence: PMID 21749716
   KEGG R07395; MetaNetX MNXR126089

29. Acireductone Dixoygenase 1 (MAR05389), EC 1.13.11.54
   1,2-dihydroxy-5-(methylthio)pent-1-en-3-one + O2 → 4-methylthio-2-oxobutanoic acid + formate + 2 H+  (cytosol)
   Genes: ADI1
   Evidence: PMID 21749716
   Rhea 24505, 24504; KEGG R07364; MetaNetX MNXR95227

30. MAR05418, EC 2.3.1.1
   CoA + H+ + N-acetylmethionine → acetyl-CoA + methionine  (mitochondria)
   Genes: NAGS
   Evidence: PMID 12594532, 12459178
   MetaNetX MNXR103591 Closed in the default model.

31. MAR05419, EC 2.3.1.1
   CoA + H+ + N-acetyl-L-cysteine ⇌ acetyl-CoA + cysteine  (mitochondria)
   Genes: NAGS
   Evidence: PMID 8898873, 7126172
   MetaNetX MNXR103637

32. MAR06519, EC 1.1.1.27
   3-mercaptolactate + NAD+ → H+ + mercaptopyruvate + NADH  (cytosol)
   Genes: LDHB or UEVLD or LDHC or LDHAL6A or LDHAL6B
   KEGG R03104; MetaNetX MNXR107949 Closed in the default model.

33. MAR06520, EC 2.8.1.1
   hydrogen-cyanide + thiosulfate ⇌ H+ + sulfite + thiocyanate  (mitochondria)
   Genes: MPST or TST
   Evidence: PMID 1953758, 9070219
   KEGG R01931; MetaNetX MNXR96956

34. MAR04189, EC 1.8.3.1
   H2O + O2 + sulfite → H2O2 + sulfate  (mitochondria)
   Genes: SUOX
   Evidence: PMID 12763039, 16475804, 17459792
   Rhea 24601, 24600; KEGG R00533; MetaNetX MNXR104649 Closed in the default model.

35. MAR08062
   dehydroalanine + NADPH + PAPS → L-cysteate + NADP+ + PAP  (cytosol)
   Genes: SULT1A3
   MetaNetX MNXR94779 Closed in the default model.

36. MAR08068, EC 1.1.1.37
   (S)-3-sulfolactate + NAD+ ⇌ 3-sulfopyruvate + H+ + NADH  (cytosol)
   Genes: MDH1 or MDH1B
   Rhea 28197, 28194; KEGG R05693; MetaNetX MNXR104442

37. MAR08069, EC 1.1.1.37
   (S)-3-sulfolactate + NAD+ ⇌ 3-sulfopyruvate + H+ + NADH  (mitochondria)
   Genes: MDH2
   Rhea 28197, 28194; KEGG R05693; MetaNetX MNXR104442

38. MAR08067, EC 2.6.1.1, 2.6.1.3
   3-sulfopyruvate + glutamate ⇌ AKG + L-cysteate  (mitochondria)
   Genes: GOT2
   KEGG R02433; MetaNetX MNXR95161

39. MAR08682
   cystine + 2 GSH → 2 cysteine + GSSG  (cytosol)
   MetaNetX MNXR97000 Closed in the default model.

40. Hypotaurine Oxidase, Extracellular (MAR08974)
   O2 + 2 hypotaurine → 2 taurine  (extracellular)
   MetaNetX MNXR100764 Closed in the default model.

Genes: MAT2B, MAT1A, MAT2A, AHCY, AHCYL2, AHCYL1, CBS, CTH, GOT1, GOT2, MTR, ABHD14A-ACY1, ACY1, PON1, PON3, PON2, MPST, TST, ATG9B, TXNRD2, TXNRD3, TXNRD1, SUOX, SULT1A3, MRI1, APIP, ENOPH1, ADI1, IL4I1, TAT, NAGS, LDHB, UEVLD, LDHC, LDHAL6A, LDHAL6B, MDH1, MDH1B, MDH2